One subsystem of MCF7model (SysBioChalmers/EnzymeConstrained_humanModels), a genome-scale metabolic model of Homo sapiens: 27 reactions and 26 genes.

- 1-pyrroline-5-carboxylate + 2 H2O + NAD+ → glutamate + H+ + NADH in the mitochondria. HMR_3822 (EC 1.5.1.12), encoded by ALDH4A1.
- AKG + H+ + NADH + NH3 ⇌ glutamate + H2O + NAD+ in the mitochondria. HMR_3802 (EC 1.4.1.3), encoded by GLUD1 or GLUD2.
- AKG + H+ + NADPH + NH3 ⇌ glutamate + H2O + NADP+ in the mitochondria. HMR_3804 (EC 1.4.1.3), encoded by GLUD1 or GLUD2.
- AKG + aspartate ⇌ glutamate + OAA in the mitochondria. HMR_3827 (EC 2.6.1.1), encoded by GOT2.
- AKG + alanine ⇌ glutamate + pyruvate in the mitochondria. HMR_4109 (EC 2.6.1.2), encoded by GPT2.
- 4-aminobutyrate + AKG ⇌ glutamate + succinate semialdehyde in the mitochondria. HMR_4693 (EC 2.6.1.19), encoded by ABAT.
- H2O + NADP+ + succinate semialdehyde → H+ + NADPH + succinate in the mitochondria. HMR_4287 (EC 1.2.1.16), encoded by LDHA.
- H2O + NAD+ + succinate semialdehyde → H+ + NADH + succinate in the mitochondria. HMR_4285 (EC 1.2.1.24, 1.2.1.16), encoded by ALDH5A1 or KIAA0319.
- glutamine + pyruvate → 2-oxoglutaramate + alanine in the mitochondria. HMR_4197 (EC 2.6.1.15, 2.6.1.63), encoded by AADAT or KYAT3.
- 2-oxoglutaramate + H2O → AKG + NH3 in the mitochondria. HMR_4115 (EC 3.5.1.3), encoded by NIT2.
- 3-sulfinoalanine + AKG → 3-sulfinylpyruvic acid + glutamate in the mitochondria. HMR_3865 (EC 2.6.1.1, 2.6.1.7), encoded by GOT2.
- asparagine + H2O → aspartate + NH3 in the mitochondria. HMR_3862 (EC 3.4.19.5), encoded by ASRGL1.
- GSSG + H+ + NADPH → 2 GSH + NADP+ in the mitochondria. HMR_3870 (EC 1.8.1.7), encoded by GSR.
- glutamine + H2O → glutamate + NH3 in the mitochondria. HMR_3892 (EC 3.5.1.2, 3.5.1.38), encoded by GLS.
- GSSG + H+ + NADPH → 2 GSH + NADP+ in the cytosol. HMR_4118 (EC 1.8.1.7), encoded by GSR.
- D-alanine ⇌ alanine in the cytosol. HMR_7642, encoded by PLPBP.
- AKG + alanine ⇌ glutamate + pyruvate in the cytosol. HMR_3899 (EC 2.6.1.2), encoded by GPT.
- AKG + aspartate ⇌ glutamate + OAA in the cytosol. HMR_3829 (EC 2.6.1.1), encoded by GOT1.
- ATP + glutamate + NH3 → ADP + glutamine + Pi in the cytosol. HMR_3890 (EC 6.3.1.2), encoded by GLUL.
- glutamine + H2O → glutamate + NH3 in the cytosol. HMR_9802 (EC 3.5.1.2, 3.5.1.38), encoded by GLS2.
- aspartate + ATP + glutamine + H2O → AMP + asparagine + glutamate + PPi in the cytosol. HMR_3903 (EC 6.3.5.4), encoded by ASNS.
- asparagine + H2O → aspartate + NH3 in the cytosol. HMR_4172 (EC 3.5.1.1, 3.5.1.38), encoded by ASRGL1.
- aspartate + ATP + citrulline → AMP + argininosuccinate + PPi in the cytosol. HMR_3811 (EC 6.3.4.5), encoded by ASS1.
- arginine + fumarate ⇌ argininosuccinate in the cytosol. HMR_3813 (EC 4.3.2.1), encoded by ASL or CRCP.
- aspartate → fumarate + NH3 in the cytosol. HMR_3831 (EC 4.3.1.1), encoded by FH.
- glutamine + pyruvate → 2-oxoglutaramate + alanine in the cytosol. HMR_4196 (EC 2.6.1.15, 2.6.1.63), encoded by KYAT1.
- 2-oxoglutaramate + H2O → AKG + NH3 in the cytosol. HMR_4114 (EC 3.5.1.3), encoded by NIT2.

Genes: GLUD1, GLUD2, ASS1, ASL, CRCP, ALDH4A1, GOT2, GOT1, FH, ASRGL1, GSR, GLUL, GLS, GLS2, GPT, ASNS, GPT2, NIT2, KYAT1, AADAT, KYAT3, LDHA, ABAT, PLPBP, ALDH5A1, KIAA0319

Subsystem: Alanine, aspartate and glutamate metabolism